model_spneumoniaeR6 (BioSystemsUM/biomeneco): Lysine biosynthesis
Organism: an organism or community that the file does not name
12 reactions and 7 genes.

- L-Aspartate + ATP => 4-Phospho-L-aspartate + ADP in the inlasmic. ATP+L-Aspartate=>ADP+4-Phospho-L-aspartate (EC 2.7.2.4), encoded by lysC. KEGG R00480.
- H+ + 4-Phospho-L-aspartate + NADPH => NADP+ + L-Aspartate 4-semialdehyde + Orthophosphate in the inlasmic. 4-Phospho-L-aspartate+NADPH+H+=>L-Aspartate4-semialdehyde+Orthophosphate+NADP+ (EC 1.2.1.11), encoded by asd. KEGG R02291.
- H+ + L-Aspartate 4-semialdehyde + NADPH => L-Homoserine + NADP+ in the inlasmic. L-Aspartate4-semialdehyde+NADPH+H+=>L-Homoserine+NADP+ (EC 1.1.1.3), encoded by hom. KEGG R01775.
- NADH + H+ + L-Aspartate 4-semialdehyde => L-Homoserine + NAD+ in the inlasmic. L-Aspartate4-semialdehyde+NADH+H+=>L-Homoserine+NAD+ (EC 1.1.1.3), encoded by hom. KEGG R01773.
- Pyruvate + L-Aspartate 4-semialdehyde => H2O + (2S,4S)-4-Hydroxy-2,3,4,5-tetrahydrodipicolinate in the inlasmic. L-Aspartate4-semialdehyde+Pyruvate=>(2S,4S)-4-Hydroxy-2,3,4,5-tetrahydrodipicolinate+H2O (EC 4.3.3.7), no gene assigned. KEGG R10147.
- (2S,4S)-4-Hydroxy-2,3,4,5-tetrahydrodipicolinate + H+ + NADPH => H2O + 2,3,4,5-Tetrahydrodipicolinate + NADP+ in the inlasmic. (2S,4S)-4-Hydroxy-2,3,4,5-tetrahydrodipicolinate+NADPH+H+=>2,3,4,5-Tetrahydrodipicolinate+NADP++H2O (EC 1.3.1.26), encoded by dapB. KEGG R04199.
- H2O + 2,3,4,5-Tetrahydrodipicolinate + Acetyl-CoA => CoA + N-Acetyl-L-2-amino-6-oxopimelate in the inlasmic. 2,3,4,5-Tetrahydrodipicolinate+Acetyl-CoA+H2O=>N-Acetyl-L-2-amino-6-oxopimelate+CoA (EC 2.3.1.89), encoded by dapD. KEGG R04364.
- N-Acetyl-L-2-amino-6-oxopimelate + L-Glutamate => 2-Oxoglutarate + N6-Acetyl-LL-2,6-diaminoheptanedioate in the inlasmic. N-Acetyl-L-2-amino-6-oxopimelate+L-Glutamate=>N6-Acetyl-LL-2,6-diaminoheptanedioate+2-Oxoglutarate, no gene assigned. KEGG R04467.
- H2O + N6-Acetyl-LL-2,6-diaminoheptanedioate <=> LL-2,6-Diaminoheptanedioate + Acetate in the inlasmic. N6-Acetyl-LL-2,6-diaminoheptanedioate+H2O<=>Acetate+LL-2,6-Diaminoheptanedioate (EC 3.5.1.47), encoded by hipO. KEGG R02733.
- LL-2,6-Diaminoheptanedioate <=> meso-2,6-Diaminoheptanedioate in the inlasmic. LL-2,6-Diaminoheptanedioate<=>meso-2,6-Diaminoheptanedioate (EC 5.1.1.7), no gene assigned. KEGG R02735.
- meso-2,6-Diaminoheptanedioate => L-Lysine + CO2 in the inlasmic. meso-2,6-Diaminoheptanedioate=>L-Lysine+CO2 (EC 4.1.1.20), encoded by lysA. KEGG R00451.
- NADH + (2S,4S)-4-Hydroxy-2,3,4,5-tetrahydrodipicolinate + H+ => H2O + 2,3,4,5-Tetrahydrodipicolinate + NAD+ in the inlasmic. (2S,4S)-4-Hydroxy-2,3,4,5-tetrahydrodipicolinate+NADH+H+=>2,3,4,5-Tetrahydrodipicolinate+NAD++H2O (EC 1.3.1.26), encoded by dapB. KEGG R04198.